Gut microbiome atlas model msp_0368c: Tryptophan metabolism
Organism: Aeromonas veronii (metagenomic species pangenome msp_0368c)
5 reactions.
The model file names no subsystems; reactions are grouped by the subsystem or pathway that their identifiers have in BiGG, VMH, KEGG or MetaCyc, so a group may be only a fragment of its pathway.

reaction | equation | compartment | EC | gene rule | PMID
rxn00473: L-Tryotophan indole-lyase (deaminating) | H2O + L-Tryptophan → NH3 + Pyruvate + indol | cytosol | 4.1.99.1 | - | -
rxn01418: 2-Oxoadipate:lipoamde 2-oxidoreductase(decarboxylating and | NAD + CoA + 2-Oxoadipate → NADH + CO2 + Glutaryl-CoA | cytosol | 1.2.4.2, 1.8.1.4, 2.3.1.61 | - | -
rxn02219: 3-Indoleacetonitrile aminohydrolase | 2 H2O + 3-Indoleacetonitrile ⇌ NH3 + Indoleacetate | cytosol | 3.5.5.1 | - | -
rxn02222: Indole-3-acetamide amidohydrolase | H2O + Indole-3-acetamide → NH3 + Indoleacetate | cytosol | 3.5.1.4 | - | -
rxn11962: Hydorogen-peroxide:hydrogen-peroxide oxidoreductase | 4 O2 + 2 3-Hydroxyanthranilate → 2 H2O2 + 2 O2- + Cinnavalininate | cytosol | 1.11.1.6 | - | -